Lactobacillus plantarum subsp. plantarum strain wikim18 (Tjmoutinho/Lactobacillus): Reactions with no subsystem (part 2 of 2)
Organism: Lactiplantibacillus plantarum subsp. plantarum
279 reactions and 242 genes.

reaction | equation | compartment | EC | gene rule | PMID
rxn05376_c: 12-methyl-3-oxo-tetra-decanoyl-ACP:NADP+ oxidoreductase | NADPH + H+ + 12-methyl-3-oxo-tetra-decanoyl-ACP → NADP + 12-methyl-3-hydroxy-tetra-decanoyl-ACP | cytosol | 1.1.1.0 | - | -
rxn05377_c: 12-methyl-3-hydroxy-tetra-decanoyl-ACP hydro-lyase | 12-methyl-3-hydroxy-tetra-decanoyl-ACP → H2O + 12-methyl-trans-tetra-dec-2-enoyl-ACP | cytosol | 4.2.1.0 | - | -
rxn05437_c: 12-methyl-trans-tetra-dec-2-enoyl-ACP:NAD+ oxidoreductase (A-specific) | NADH + H+ + 12-methyl-trans-tetra-dec-2-enoyl-ACP → NAD + 12-methyl-tetra-decanoyl-ACP | cytosol | 1.3.1.0 | 337330_._6_._peg_._452 | -
rxn05379_c: 12-methyl-tetra-decanoyl-ACP:malonyl-[acyl-carrier-protein] C-acyltransferase (decarboxylating) | Malonyl-acyl-carrierprotein- + 12-methyl-tetra-decanoyl-ACP → CO2 + ACP + 14-methyl-3-oxo-hexa-decanoyl-ACP | cytosol | 2.3.1.0 | (337330_._6_._peg_._299 or 337330_._6_._peg_._442) and 337330_._6_._peg_._446 | -
rxn05380_c: 14-methyl-3-oxo-hexa-decanoyl-ACP:NADP+ oxidoreductase | NADPH + H+ + 14-methyl-3-oxo-hexa-decanoyl-ACP → NADP + 14-methyl-3-hydroxy-hexa-decanoyl-ACP | cytosol | 1.1.1.0 | - | -
rxn05381_c: 14-methyl-3-hydroxy-hexa-decanoyl-ACP hydro-lyase | 14-methyl-3-hydroxy-hexa-decanoyl-ACP → H2O + 14-methyl-trans-hexa-dec-2-enoyl-ACP | cytosol | 4.2.1.0 | - | -
rxn05438_c: 14-methyl-trans-hexa-dec-2-enoyl-ACP:NAD+ oxidoreductase (A-specific) | NADH + H+ + 14-methyl-trans-hexa-dec-2-enoyl-ACP → NAD + 14-methyl-hexa-decanoyl-ACP | cytosol | 1.3.1.0 | 337330_._6_._peg_._452 | -
rxn13783_c: DNA replication | → DNA replication | cytosol | - | (337330_._6_._peg_._2045 or 337330_._6_._peg_._3251) and 337330_._6_._peg_._1457 and 337330_._6_._peg_._1668 and 337330_._6_._peg_._1727 and 337330_._6_._peg_._1728 and 337330_._6_._peg_._1737 and 337330_._6_._peg_._1762 and 337330_._6_._peg_._1770 and 337330_._6_._peg_._1771 and 337330_._6_._peg_._1989 and 337330_._6_._peg_._2000 and 337330_._6_._peg_._2038 and 337330_._6_._peg_._2039 and 337330_._6_._peg_._2042 and 337330_._6_._peg_._2043 and 337330_._6_._peg_._2367 and 337330_._6_._peg_._842 and 337330_._6_._peg_._932 and 337330_._6_._peg_._947 | -
rxn03046_c: ATP:guanidinoethyyl-methyl-phosphate phosphotransferase | ATP + Guanidinoethyl methyl phosphate ⇌ ADP + H+ + N'-Phosphoguanidinoethyl methyl phosphate | cytosol | 2.7.3.7 | 337330_._6_._peg_._201 | -
rxn00771_c: ATP:D-ribose-5-phosphate 1-phosphotransferase | ATP + H+ + ribose-5-phosphate ⇌ ADP + Ribose 1,5-bisphosphate | cytosol | 2.7.1.18 | 337330_._6_._peg_._2175 | -
rxn10304_c: isopentadecanoyl-lipoteichoic acid synthesis (n=24), linked, glucose substituted | 24 UDP-glucose + Isopentadecanoyllipoteichoic acid (n=24), linked, unsubstituted ⇌ 24 UDP + Isopentadecanoyllipoteichoic acid (n=24), linked, glucose substituted | cytosol | 2.4.1.52 | 337330_._6_._peg_._2689 or 337330_._6_._peg_._64 or 337330_._6_._peg_._65 or 337330_._6_._peg_._66 | -
rxn10225_c: isohexadecanoyl-phosphatidate cytidylyltransferase | CTP + 1,2-diisohexadecanoyl-sn-glycerol 3-phosphate ⇌ PPi + H+ + CDP-1,2-diisohexadecanoylglycerol | cytosol | 2.7.7.41 | 337330_._6_._peg_._1586 | -
rxn03463_c: rxn03463 | CMP-N-acetylneuraminate + GT1a ⇌ CMP + H+ + GQ1 | cytosol | 2.4.99.8 | 337330_._6_._peg_._920 | -
rxn00816_c: Lactose galactohydrolase | H2O + LACT ⇌ D-Glucose + Galactose | cytosol | 3.2.1.108, 3.2.1.23 | 337330_._6_._peg_._232 or 337330_._6_._peg_._16 or 337330_._6_._peg_._233 or 337330_._6_._peg_._16 | -
rxn08934_c: Maltodextrin glucosidase (maltopentaose) | H2O + Maltopentaose ⇌ D-Glucose + Maltotetraose | cytosol | - | 337330_._6_._peg_._2102 or 337330_._6_._peg_._2105 or 337330_._6_._peg_._606 | -
rxn08935_c: Maltodextrin glucosidase (maltohexaose) | H2O + Maltohexaose ⇌ D-Glucose + Maltopentaose | cytosol | - | 337330_._6_._peg_._2102 or 337330_._6_._peg_._2105 or 337330_._6_._peg_._606 | -
rxn08933_c: Maltodextrin glucosidase (maltotetraose) | H2O + Maltotetraose ⇌ D-Glucose + Amylotriose | cytosol | - | 337330_._6_._peg_._2102 or 337330_._6_._peg_._2105 or 337330_._6_._peg_._606 | -
rxn00223_c: D-glucose aldose-ketose-isomerase | D-Glucose ⇌ D-Fructose | cytosol | 5.3.1.5 | 337330_._6_._peg_._1815 | -
rxn00547_c: ATP:D-fructose 6-phosphotransferase | ATP + D-Fructose ⇌ ADP + H+ + D-fructose-6-phosphate | cytosol | 2.7.1.1, 2.7.1.4 | 337330_._6_._peg_._1634 or 337330_._6_._peg_._2097 | -
rxn00557_c: ITP:D-fructose-6-phosphate 1-phosphotransferase | ITP + D-fructose-6-phosphate ⇌ H+ + IDP + D-fructose-1,6-bisphosphate | cytosol | 2.7.1.11 | 337330_._6_._peg_._2973 or 337330_._6_._peg_._48 | -
rxn00556_c: UTP:D-fructose-6-phosphate 1-phosphotransferase | UTP + D-fructose-6-phosphate ⇌ UDP + H+ + D-fructose-1,6-bisphosphate | cytosol | 2.7.1.11 | 337330_._6_._peg_._2973 or 337330_._6_._peg_._48 | -
rxn04043_c: ADP:D-fructose-6-phosphate 1-phosphotransferase | ADP + D-fructose-6-phosphate ⇌ AMP + 2 H+ + D-fructose-1,6-bisphosphate | cytosol | 2.7.1.146 | 337330_._6_._peg_._1956 or 337330_._6_._peg_._2749 | -
rxn00554_c: CTP:D-fructose-6-phosphate 1-phosphotransferase | CTP + D-fructose-6-phosphate ⇌ H+ + CDP + D-fructose-1,6-bisphosphate | cytosol | 2.7.1.11 | 337330_._6_._peg_._2973 or 337330_._6_._peg_._48 | -
rxn00546_c: D-Mannitol-1-phosphate:NAD+ 5-oxidoreductase | NAD + D-mannitol-1-phosphate ⇌ NADH + H+ + D-fructose-6-phosphate | cytosol | 1.1.1.17 | 337330_._6_._peg_._2307 or 337330_._6_._peg_._2307 | -
rxn00559_c: D-mannose-6-phosphate aldose-ketose-isomerase | D-mannose-6-phosphate ⇌ D-fructose-6-phosphate | cytosol | 5.3.1.8 | 337330_._6_._peg_._2172 | -
rxn00558_c: D-glucose-6-phosphate aldose-ketose-isomerase | D-glucose-6-phosphate ⇌ D-fructose-6-phosphate | cytosol | 5.3.1.9 | 337330_._6_._peg_._1815 | -
rxn08936_c: Maltodextrin glucosidase (maltoheptaose) | H2O + Maltoheptaose ⇌ D-Glucose + Maltohexaose | cytosol | - | 337330_._6_._peg_._2102 or 337330_._6_._peg_._2105 or 337330_._6_._peg_._606 | -
rxn03462_c: Gal-beta1->3GalNAc-beta1->4Gal-beta1->4Glc-beta1->1'Cer galactohydrolase | H2O + GA1 ⇌ Galactose + GA2 | cytosol | 3.2.1.23 | 337330_._6_._peg_._16 | -
rxn05814_c: ATP:nucleoside-phosphate phosphotransferase | ATP + Nucleoside phosphate ⇌ ADP + NDP | cytosol | 2.7.4.4 | 337330_._6_._peg_._929 | -
rxn10317_c: myristoyl-lipoteichoic acid synthesis (n=24), unlinked, D-alanine substituted | 24 ATP + 24 D-Alanine + Myristoyllipoteichoic acid (n=24), linked, unsubstituted → 24 PPi + 24 AMP + 50 H+ + Myristoyllipoteichoic acid (n=24), linked, D-alanine substituted | cytosol | - | 337330_._6_._peg_._1556 | -
rxn00953_c: L-Serine hydro-lyase (adding homocysteine) | L-Serine + Homocysteine ⇌ H2O + Cystathionine | cytosol | 4.2.1.22 | 337330_._6_._peg_._2427 or 337330_._6_._peg_._2427 | -
rxn08308_c: CDP-diacylglycerol synthetase (n-C14:1) | CTP + 1,2-ditetradec-7-enoyl-sn-glycerol 3-phosphate ⇌ PPi + H+ + CDP-1,2-ditetradec-7-enoylglycerol | cytosol | 2.7.7.41 | 337330_._6_._peg_._1586 | -
rxn08971_c: NADH dehydrogenase (menaquinone-8 & 0 protons) | NADH + H+ + Menaquinone 8 → NAD + Menaquinol 8 | cytosol | 1.6.5.3 | 337330_._6_._peg_._2410 or 337330_._6_._peg_._2668 | -
rxn08976_c: quinone reductase | NADH + H+ + 2-Demethylmenaquinone 8 ⇌ NAD + 2-Demethylmenaquinol 8 | cytosol | 1.6.5.2, 1.6.5.3 | 337330_._6_._peg_._2410 or 337330_._6_._peg_._2668 | -
rxn03185_c: rxn03185 | CMP-N-acetylneuraminate + GD1a ⇌ CMP + H+ + GT1b | cytosol | 2.4.99.8 | 337330_._6_._peg_._920 | -
rxn02687_c: rxn02687 | NAD + (R)-Mandelate ⇌ NADH + H+ + Benzoylformate | cytosol | 1.1.1.379, 1.2.1.- | 337330_._6_._peg_._2545 | -
rxn02703_c: ATP:sedoheptulose 1-phosphotransferase | ATP + Volemulose ⇌ ADP + Sedoheptulose 1-phosphate | cytosol | 2.7.1.3 | 337330_._6_._peg_._142 | -
rxn08521_c: reduced-riboflavin:NAD+ oxidoreductase | NADH + 2 H+ + Riboflavin ⇌ NAD + Reduced riboflavin | cytosol | 1.5.1.30, 1.5.1.41 | 337330_._6_._peg_._917 | -
rxn02113_c: 2-Acetolactate carboxy-lyase | H+ + ALCTT → CO2 + ACTN | cytosol | 4.1.1.5 | 337330_._6_._peg_._1566 | -
rxn10060_c: NAD kinase (dTTP) | NAD + TTP ⇌ NADP + H+ + dTDP | cytosol | 2.7.1.23 | 337330_._6_._peg_._1446 | -
rxn12638_c: methionyl aminopeptidase | H2O + gly-pro-L → Glycine + L-Proline | cytosol | - | 337330_._6_._peg_._2428 or 337330_._6_._peg_._913 | -
rxn10222_c: isotetradecanoyl-phosphatidate cytidylyltransferase | CTP + 1,2-diisotetradecanoyl-sn-glycerol 3-phosphate ⇌ PPi + H+ + CDP-1,2-diisotetradecanoylglycerol | cytosol | 2.7.7.41 | 337330_._6_._peg_._1586 | -
rxn08792_c: lactate oxidation | L-Lactate + Ubiquinone-8 → Pyruvate + Ubiquinol-8 | cytosol | 1.1.2.3 | 337330_._6_._peg_._1109 or 337330_._6_._peg_._1321 or 337330_._6_._peg_._2203 or 337330_._6_._peg_._2283 or 337330_._6_._peg_._409 or 337330_._6_._peg_._75 | -
rxn02185_c: 2-Acetolactate pyruvate-lyase (carboxylating) | TPP + ALCTT ⇌ Pyruvate + 2-Hydroxyethyl-ThPP | cytosol | 2.2.1.6 | 337330_._6_._peg_._2969 | -
rxn03848_c: Biuret amidohydrolase | H2O + H+ + Biuret ⇌ CO2 + NH3 + Urea | cytosol | 3.5.1.84 | 337330_._6_._peg_._1100 or 337330_._6_._peg_._1393 | -
rxn10322_c: isopentadecanoyl-lipoteichoic acid synthesis (n=24), unlinked, D-alanine substituted | 24 ATP + 24 D-Alanine + Isopentadecanoyllipoteichoic acid (n=24), linked, unsubstituted → 24 PPi + 24 AMP + 48 H+ + Isopentadecanoyllipoteichoic acid (n=24), linked, D-alanine substituted | cytosol | - | 337330_._6_._peg_._1556 | -
rxn05450_c: 14-methyl-trans-pentadec-2-enoyl-ACP:NAD+ oxidoreductase (A-specific) | NADH + H+ + 14-methyl-trans-pentadec-2-enoyl-ACP → NAD + 14-methyl-pentadecanoyl-ACP | cytosol | 1.3.1.0 | 337330_._6_._peg_._452 | -
rxn03406_c: Undecaprenyl-diphospho-N-acetylmuramoyl-(N-acetylglucosamine)- | ATP + NH3 + Undecaprenyl-diphospho-N-acetylmuramoyl-(N-acetylglucosamine)-L-alanyl-D-glutamyl-L-lysyl-D-alanyl-D-alanine → ADP + Phosphate + H+ + Undecaprenyl-diphospho-N-acetylmuramoyl-(N-acetylglucosamine)-L-alanyl-D-glutaminyl-L-lysyl-D-alanyl-D-alanine | cytosol | 6.3.1.2 | 337330_._6_._peg_._901 | -
rxn05448_c: 10-methyl-trans-undec-2-enoyl-ACP:NAD+ oxidoreductase (A-specific) | NADH + H+ + 10-methyl-trans-undec-2-enoyl-ACP → NAD + 10-methyl-undecanoyl-ACP | cytosol | 1.3.1.0 | 337330_._6_._peg_._452 | -
rxn05425_c: 10-methyl-undecanoyl-ACP:malonyl-[acyl-carrier-protein] C-acyltransferase (decarboxylating) | Malonyl-acyl-carrierprotein- + 10-methyl-undecanoyl-ACP → CO2 + ACP + 12-methyl-3-oxo-tridecanoyl-ACP | cytosol | 2.3.1.0 | (337330_._6_._peg_._299 or 337330_._6_._peg_._442) and 337330_._6_._peg_._446 | -
rxn05446_c: 6-methyl-trans-hept-2-enoyl-ACP:NAD+ oxidoreductase (A-specific) | NADH + H+ + 6-methyl-trans-hept-2-enoyl-ACP → NAD + 6-methyl-heptanoyl-ACP | cytosol | 1.3.1.0 | 337330_._6_._peg_._452 | -
rxn05417_c: 6-methyl-heptanoyl-ACP:malonyl-[acyl-carrier-protein] C-acyltransferase (decarboxylating) | Malonyl-acyl-carrierprotein- + 6-methyl-heptanoyl-ACP → CO2 + ACP + 8-methyl-3-oxo-nonanoyl-ACP | cytosol | 2.3.1.0 | (337330_._6_._peg_._299 or 337330_._6_._peg_._442) and 337330_._6_._peg_._446 | -
rxn09562_c: guanylate kinase (GMP:dATP) | H+ + dATP + GMP ⇌ GDP + dADP | cytosol | - | 337330_._6_._peg_._929 | -
rxn03282_c: rxn03282 | NAD + 5beta-Cholestane-3alpha,7alpha,26-triol ⇌ NADH + H+ + 3alpha,7alpha-Dihydroxy-5beta-cholestan-26-al | cytosol | 1.1.1.1 | 337330_._6_._peg_._1054 or 337330_._6_._peg_._1312 or 337330_._6_._peg_._1958 or 337330_._6_._peg_._2654 or 337330_._6_._peg_._437 | -
rxn01259_c: Isomaltose 6-alpha-D-glucanohydrolase | H2O + Brachiose → 2 D-Glucose | cytosol | 3.2.1.10 | 337330_._6_._peg_._2102 or 337330_._6_._peg_._2105 or 337330_._6_._peg_._606 | -
rxn13784_c: RNA transcription | → RNA transcription | cytosol | - | 337330_._6_._peg_._1521 and 337330_._6_._peg_._1580 and 337330_._6_._peg_._2036 and 337330_._6_._peg_._346 and 337330_._6_._peg_._347 and 337330_._6_._peg_._377 and 337330_._6_._peg_._490 and 337330_._6_._peg_._491 and 337330_._6_._peg_._946 | -
rxn11684_c: farnesyl-diphosphate:farnesyl-diphosphate farnesyltransferase (4,4'-diapophytoene forming) | 2 PPi + 2 H+ + Dehydrosqualene → 2 Farnesyldiphosphate | cytosol | 2.5.1.96 | 337330_._6_._peg_._647 | -
rxn02584_c: N-Methylhexanamide amidohydrolase | H2O + N-Methylhexanamide ⇌ Methanamine + Hexanoate | cytosol | 3.5.1.39 | 337330_._6_._peg_._1364 | -
rxn08306_c: CDP-diacylglycerol synthetase (n-C12:0) | CTP + 1,2-didodecanoyl-sn-glycerol 3-phosphate ⇌ PPi + H+ + CDP-1,2-didodecanoylglycerol | cytosol | 2.7.7.41 | 337330_._6_._peg_._1586 | -
rxn02379_c: alpha-D-Hexose 1-phosphate 1,6-phosphomutase | alpha-D-Hexose 1-phosphate ⇌ alpha-D-Hexose 6-phosphate | cytosol | 5.4.2.2 | 337330_._6_._peg_._2061 or 337330_._6_._peg_._515 | -
rxn05735_c: aldehyde dehydrogenase (aminoacetaldehyde, NAD) | H2O + NAD + Aminoacetaldehyde → NADH + Glycine + 2 H+ | cytosol | - | 337330_._6_._peg_._499 | -
rxn10321_c: isotetradecanoyl-lipoteichoic acid synthesis (n=24), unlinked, D-alanine substituted | 24 ATP + 24 D-Alanine + Isotetradecanoyllipoteichoic acid (n=24), linked, unsubstituted → 24 PPi + 24 AMP + 48 H+ + Isotetradecanoyllipoteichoic acid (n=24), linked, D-alanine substituted | cytosol | - | 337330_._6_._peg_._1556 | -
rxn12643_c: aminopeptidase | H2O + Ala-Leu → L-Alanine + L-Leucine | cytosol | 3.4.13.18 | 337330_._6_._peg_._2428 or 337330_._6_._peg_._913 | -
rxn05872_c: Secondary_alcohol:NAD+ oxidoreductase | NAD + Secondary alcohol ⇌ NADH + H+ + Ketone | cytosol | 1.1.1.1 | 337330_._6_._peg_._1054 or 337330_._6_._peg_._1312 or 337330_._6_._peg_._1958 or 337330_._6_._peg_._2654 or 337330_._6_._peg_._437 | -
rxn10299_c: myristoyl-lipoteichoic acid synthesis (n=24), linked, glucose substituted | 24 UDP-glucose + Myristoyllipoteichoic acid (n=24), linked, unsubstituted ⇌ 24 UDP + Myristoyllipoteichoic acid (n=24), linked, glucose substituted | cytosol | 2.4.1.52 | 337330_._6_._peg_._2689 or 337330_._6_._peg_._64 or 337330_._6_._peg_._65 or 337330_._6_._peg_._66 | -
rxn13782_c: Protein biosynthesis | → Protein biosynthesis | cytosol | - | (337330_._6_._peg_._1901 or 337330_._6_._peg_._2813) and (337330_._6_._peg_._2487 or 337330_._6_._peg_._2974) and 337330_._6_._peg_._1416 and 337330_._6_._peg_._1440 and 337330_._6_._peg_._1523 and 337330_._6_._peg_._1524 and 337330_._6_._peg_._1531 and 337330_._6_._peg_._1539 and 337330_._6_._peg_._1540 and 337330_._6_._peg_._1591 and 337330_._6_._peg_._1669 and 337330_._6_._peg_._1670 and 337330_._6_._peg_._1964 and 337330_._6_._peg_._1965 and 337330_._6_._peg_._1971 and 337330_._6_._peg_._1976 and 337330_._6_._peg_._1977 and 337330_._6_._peg_._2037 and 337330_._6_._peg_._2044 and 337330_._6_._peg_._2046 and 337330_._6_._peg_._2048 and 337330_._6_._peg_._2218 and 337330_._6_._peg_._2226 and 337330_._6_._peg_._2270 and 337330_._6_._peg_._2275 and 337330_._6_._peg_._2362 and 337330_._6_._peg_._2363 and 337330_._6_._peg_._2364 and 337330_._6_._peg_._2495 and 337330_._6_._peg_._2581 and 337330_._6_._peg_._2599 and 337330_._6_._peg_._2710 and 337330_._6_._peg_._2773 and 337330_._6_._peg_._3064 and 337330_._6_._peg_._349 and 337330_._6_._peg_._350 and 337330_._6_._peg_._352 and 337330_._6_._peg_._353 and 337330_._6_._peg_._354 and 337330_._6_._peg_._355 and 337330_._6_._peg_._356 and 337330_._6_._peg_._357 and 337330_._6_._peg_._358 and 337330_._6_._peg_._359 and 337330_._6_._peg_._360 and 337330_._6_._peg_._361 and 337330_._6_._peg_._362 and 337330_._6_._peg_._363 and 337330_._6_._peg_._364 and 337330_._6_._peg_._365 and 337330_._6_._peg_._366 and 337330_._6_._peg_._367 and 337330_._6_._peg_._368 and 337330_._6_._peg_._369 and 337330_._6_._peg_._370 and 337330_._6_._peg_._371 and 337330_._6_._peg_._375 and 337330_._6_._peg_._376 and 337330_._6_._peg_._378 and 337330_._6_._peg_._390 and 337330_._6_._peg_._391 and 337330_._6_._peg_._60 and 337330_._6_._peg_._843 and 337330_._6_._peg_._845 and 337330_._6_._peg_._846 and 337330_._6_._peg_._880 and 337330_._6_._peg_._881 and 337330_._6_._peg_._910 and 337330_._6_._peg_._912 and 337330_._6_._peg_._933 and 337330_._6_._peg_._940 and 337330_._6_._peg_._951 and 337330_._6_._peg_._955 | -
rxn05734_c: aldehyde dehydrogenase (glyoxylate, NAD) | H2O + NAD + Glyoxalate ⇌ NADH + 2 H+ + Oxalate | cytosol | - | 337330_._6_._peg_._499 | -
rxn08310_c: CDP-diacylglycerol synthetase (n-C16:1) | CTP + 1,2-dihexadec-9-enoyl-sn-glycerol 3-phosphate ⇌ PPi + H+ + CDP-1,2-dihexadec-9-enoylglycerol | cytosol | 2.7.7.41 | 337330_._6_._peg_._1586 | -
rxn10224_c: anteisopentadecanoyl-phosphatidate cytidylyltransferase | CTP + 1,2-dianteisopentadecanoyl-sn-glycerol 3-phosphate ⇌ PPi + H+ + CDP-1,2-dianteisopentadecanoylglycerol | cytosol | 2.7.7.41 | 337330_._6_._peg_._1586 | -
rxn10316_c: palmitoyl-lipoteichoic acid synthesis (n=24), unlinked, D-alanine substituted | 24 ATP + 24 D-Alanine + Palmitoyllipoteichoic acid (n=24), linked, unsubstituted → 24 PPi + 24 AMP + 48 H+ + Palmitoyllipoteichoic acid (n=24), linked, D-alanine substituted | cytosol | - | 337330_._6_._peg_._1556 | -
rxn10324_c: isohexadecanoyl-lipoteichoic acid synthesis (n=24), unlinked, D-alanine substituted | 24 ATP + 24 D-Alanine + Isohexadecanoyllipoteichoic acid (n=24), linked, unsubstituted → 24 PPi + 24 AMP + 48 H+ + Isohexadecanoyllipoteichoic acid (n=24), linked, D-alanine substituted | cytosol | - | 337330_._6_._peg_._1556 | -
rxn09989_c: Maltodextrin glucosidase (dextrin) | 5 H2O + Dextrin → 6 D-Glucose | cytosol | - | 337330_._6_._peg_._2102 or 337330_._6_._peg_._2105 or 337330_._6_._peg_._606 | -
rxn10305_c: anteisopentadecanoyl-lipoteichoic acid synthesis (n=24), linked, glucose substituted | 24 UDP-glucose + Anteisopentadecanoyllipoteichoic acid (n=24), linked, unsubstituted ⇌ 24 UDP + Anteisopentadecanoyllipoteichoic acid (n=24), linked, glucose substituted | cytosol | 2.4.1.52 | 337330_._6_._peg_._2689 or 337330_._6_._peg_._64 or 337330_._6_._peg_._65 or 337330_._6_._peg_._66 | -
rxn02737_c: UDPglucosamine 4-epimerase | UDP-glucosamine ⇌ UDP-galactosamine | cytosol | 5.1.3.16 | 337330_._6_._peg_._1689 or 337330_._6_._peg_._2004 or 337330_._6_._peg_._230 | -
rxn08025_c: Arbutin 6-phosphate glucohydrolase | H2O + Arbutin-6P ⇌ D-glucose-6-phosphate + Quinol | cytosol | 3.2.1.86 | 337330_._6_._peg_._147 or 337330_._6_._peg_._2592 or 337330_._6_._peg_._2949 or 337330_._6_._peg_._2950 or 337330_._6_._peg_._2977 or 337330_._6_._peg_._3002 or 337330_._6_._peg_._3102 | -
rxn04020_c: trehalose 6-phosphate:phosphate b-D-glucosyltransferase | Phosphate + Trehalose 6-phosphate ⇌ D-glucose-6-phosphate + beta-D-Glucose 1-phosphate | cytosol | 2.4.1.216 | 337330_._6_._peg_._2062 | -
rxn09992_c: 6-phospho-beta-glucosidase | H2O + Salicin-6P → D-glucose-6-phosphate + Saligenin | cytosol | - | 337330_._6_._peg_._147 or 337330_._6_._peg_._2592 or 337330_._6_._peg_._2949 or 337330_._6_._peg_._2950 or 337330_._6_._peg_._2977 or 337330_._6_._peg_._3002 or 337330_._6_._peg_._3102 | -
rxn00265_c: citrate oxaloacetate-lyase (forming acetate from the pro-S carboxymethyl group of citrate) | Citrate ⇌ Acetate + Oxaloacetate | cytosol | 4.1.3.6 | 337330_._6_._peg_._415 or (337330_._6_._peg_._416 or 337330_._6_._peg_._487) or 337330_._6_._peg_._414 | -
rxn01754_c: ATP:erythritol 4-phosphotransferase | ATP + Phycite ⇌ ADP + D-Erythritol 4-phosphate | cytosol | 2.7.1.27 | 337330_._6_._peg_._2077 or 337330_._6_._peg_._3241 or 337330_._6_._peg_._93 | -
rxn05460_c: 3-Oxooctodecanoyl-ACP:malonyl-[acyl-carrier-protein] C-acyltransferase (decarboxylating) | hexadecanoyl-acp + Malonyl-acyl-carrierprotein- → CO2 + ACP + 3-Oxooctodecanoyl-ACP | cytosol | 2.3.1.0 | (337330_._6_._peg_._299 or 337330_._6_._peg_._442) and 337330_._6_._peg_._446 | -
rxn04132_c: rxn04132 | H2O + 5-Hydroxyisourate → CO2 + H+ + (R)-Allantoin | cytosol | - | - | -
rxn08793_c: L-Lactate dehydrogenase (menaquinone) | L-Lactate + Menaquinone 8 → Pyruvate + Menaquinol 8 | cytosol | 1.1.2.3 | 337330_._6_._peg_._1109 or 337330_._6_._peg_._1321 or 337330_._6_._peg_._2203 or 337330_._6_._peg_._2283 or 337330_._6_._peg_._409 or 337330_._6_._peg_._75 | -
rxn10323_c: anteisopentadecanoyl-lipoteichoic acid synthesis (n=24), unlinked, D-alanine substituted | 24 ATP + 24 D-Alanine + Anteisopentadecanoyllipoteichoic acid (n=24), linked, unsubstituted → 24 PPi + 24 AMP + 47 H+ + Anteisopentadecanoyllipoteichoic acid (n=24), linked, D-alanine substituted | cytosol | - | 337330_._6_._peg_._1556 | -
rxn03378_c: Se-Adenosylselenohomocysteine hydrolase | H2O + Se-Adenosylselenohomocysteine ⇌ Adenosine + Selenohomocysteine | cytosol | 3.3.1.1 | 337330_._6_._peg_._430 | -
rxn03380_c: L-Serine hydro-lyase (adding homocysteine) | L-Serine + Selenohomocysteine ⇌ H2O + Selenocystathionine | cytosol | 4.2.1.22 | 337330_._6_._peg_._2427 | -
rxn06197_c: ATP:protein-L-histidine N(pi)-phosphotransferase | ATP + Protein histidine ⇌ ADP + H+ + Protein N-pros-phosphohistidine | cytosol | 2.7.13.1 | 337330_._6_._peg_._2328 or 337330_._6_._peg_._2671 or 337330_._6_._peg_._2740 | -
rxn10303_c: isotetradecanoyl-lipoteichoic acid synthesis (n=24), linked, glucose substituted | 24 UDP-glucose + Isotetradecanoyllipoteichoic acid (n=24), linked, unsubstituted ⇌ 24 UDP + Isotetradecanoyllipoteichoic acid (n=24), linked, glucose substituted | cytosol | 2.4.1.52 | 337330_._6_._peg_._2689 or 337330_._6_._peg_._64 or 337330_._6_._peg_._65 or 337330_._6_._peg_._66 | -
rxn08312_c: CDP-diacylglycerol synthetase (n-C18:1) | CTP + 1,2-dioctadec-11-enoyl-sn-glycerol 3-phosphate ⇌ PPi + H+ + CDP-1,2-dioctadec-11-enoylglycerol | cytosol | 2.7.7.41 | 337330_._6_._peg_._1586 | -
rxn06750_c: rxn06750 | CMP-N-acetylneuraminate + GM2 ⇌ CMP + H+ + GD2 | cytosol | 2.4.99.8 | 337330_._6_._peg_._920 | -
rxn08309_c: CDP-diacylglycerol synthetase (n-C16:0) | CTP + 1,2-dihexadecanoyl-sn-glycerol 3-phosphate ⇌ PPi + H+ + CDP-1,2-dihexadecanoylglycerol | cytosol | 2.7.7.41 | 337330_._6_._peg_._1586 | -
rxn03892_c: PPTT | Isopentenyldiphosphate + pendp → PPi + H+ + all-trans-Hexaprenyl diphosphate | cytosol | 2.5.1.-, 2.5.1.33 | (337330_._6_._peg_._2374 or 337330_._6_._peg_._379) or 337330_._6_._peg_._380 | -
rxn03891_c: trans-hexaprenyltranstransferase | Isopentenyldiphosphate + all-trans-Hexaprenyl diphosphate → PPi + H+ + all-trans-Heptaprenyl diphosphate | cytosol | 2.5.1.-, 2.5.1.30 | (337330_._6_._peg_._2374 or 337330_._6_._peg_._379) and 337330_._6_._peg_._380 | -
rxn12008_c: rxn12008 | Isopentenyldiphosphate + all-trans-Heptaprenyl diphosphate → PPi + H+ + Farnesylfarnesylgeraniol | cytosol | 2.5.1.- | - | -
rxn05445_c: 4-methyl-trans-pent-2-enoyl-ACP:NAD+ oxidoreductase (A-specific) | NADH + H+ + 4-methyl-trans-pent-2-enoyl-ACP → NAD + 4-methyl-pentanoyl-ACP | cytosol | 1.3.1.0 | 337330_._6_._peg_._452 | -
rxn05413_c: 4-methyl-pentanoyl-ACP:malonyl-[acyl-carrier-protein] C-acyltransferase (decarboxylating) | Malonyl-acyl-carrierprotein- + 4-methyl-pentanoyl-ACP → CO2 + ACP + 6-methyl-3-oxo-heptanoyl-ACP | cytosol | 2.3.1.0 | (337330_._6_._peg_._299 or 337330_._6_._peg_._442) and 337330_._6_._peg_._446 | -
rxn05449_c: 12-methyl-trans-tridec-2-enoyl-ACP:NAD+ oxidoreductase (A-specific) | NADH + H+ + 12-methyl-trans-tridec-2-enoyl-ACP → NAD + 12-methyl-tridecanoyl-ACP | cytosol | 1.3.1.0 | 337330_._6_._peg_._452 | -
rxn05429_c: 12-methyl-tridecanoyl-ACP:malonyl-[acyl-carrier-protein] C-acyltransferase (decarboxylating) | Malonyl-acyl-carrierprotein- + 12-methyl-tridecanoyl-ACP → CO2 + ACP + 14-methyl-3-oxo-pentadecanoyl-ACP | cytosol | 2.3.1.0 | (337330_._6_._peg_._299 or 337330_._6_._peg_._442) and 337330_._6_._peg_._446 | -
rxn06870_c: [Protein]-L-serine epimerase | Protein serine ⇌ [Protein]-D-serine | cytosol | 5.1.1.16 | 337330_._6_._peg_._2765 | -
rxn00773_c: ADP:D-ribose-5-phosphate adenylyltransferase | ADP + ribose-5-phosphate ⇌ Phosphate + ADPribose | cytosol | 2.7.7.35 | 337330_._6_._peg_._1319 | -
rxn06728_c: CMP-N-acetylneuraminate:alpha-N-acetylneuraminyl-2,3-beta-D-galactoside alpha-2,8-N-acetylneuraminyltransferase | CMP-N-acetylneuraminate + alpha-N-Acetylneuraminyl-2,3-beta-D-galactosyl-R ⇌ CMP + H+ + alpha-N-Acetylneuraminyl-2,8-alpha-N-acetylneuraminyl-2,3-beta-D- galactosyl-R | cytosol | 2.4.99.8 | 337330_._6_._peg_._920 | -
rxn10306_c: isohexadecanoyl-lipoteichoic acid synthesis (n=24), linked, glucose substituted | 24 UDP-glucose + Isohexadecanoyllipoteichoic acid (n=24), linked, unsubstituted ⇌ 24 UDP + Isohexadecanoyllipoteichoic acid (n=24), linked, glucose substituted | cytosol | 2.4.1.52 | 337330_._6_._peg_._2689 or 337330_._6_._peg_._64 or 337330_._6_._peg_._65 or 337330_._6_._peg_._66 | -
rxn02391_c: Lysolecithin 2,3-acylmutase | 3-Lysolecithin ⇌ 2-Lysolecithin | cytosol | 5.4.1.1 | 337330_._6_._peg_._1245 | -
rxn06322_c: ADP:alpha-D-aldose-1-phosphate adenylyltransferase | ADP + beta-L-Aldose 1-phosphate ⇌ Phosphate + H+ + ADP-aldose | cytosol | 2.7.7.36 | 337330_._6_._peg_._2719 | -
rxn10223_c: isopentadecanoyl-phosphatidate cytidylyltransferase | CTP + 1,2-diisopentadecanoyl-sn-glycerol 3-phosphate ⇌ PPi + H+ + CDP-1,2-diisopentadecanoylglycerol | cytosol | 2.7.7.41 | 337330_._6_._peg_._1586 | -
rxn01241_c: Dihydrolipoamide:NAD+ oxidoreductase | NAD + Dihydrolipoamide ⇌ NADH + H+ + Lipoamide | cytosol | 1.8.1.4 | 337330_._6_._peg_._1389 | -
rxn00608_c: 6-phospho-beta-D-glucosyl-(1->4)-D-glucose 6-phosphoglucohydrolase | H2O + cellobiose 6-phoshate → D-Glucose + D-glucose-6-phosphate | cytosol | 3.2.1.86 | (337330_._6_._peg_._147 or 337330_._6_._peg_._2592 or 337330_._6_._peg_._2949 or 337330_._6_._peg_._2950 or 337330_._6_._peg_._2977 or 337330_._6_._peg_._3002 or 337330_._6_._peg_._3102) or (337330_._6_._peg_._147 or 337330_._6_._peg_._2592 or 337330_._6_._peg_._2949 or 337330_._6_._peg_._2950 or 337330_._6_._peg_._2977 or 337330_._6_._peg_._3002 or 337330_._6_._peg_._3102) | -
rxn05447_c: 8-methyl-trans-non-2-enoyl-ACP:NAD+ oxidoreductase (A-specific) | NADH + H+ + 8-methyl-trans-non-2-enoyl-ACP → NAD + 8-methyl-nonanoyl-ACP | cytosol | 1.3.1.0 | 337330_._6_._peg_._452 | -
rxn05421_c: 8-methyl-nonanoyl-ACP:malonyl-[acyl-carrier-protein] C-acyltransferase (decarboxylating) | Malonyl-acyl-carrierprotein- + 8-methyl-nonanoyl-ACP → CO2 + ACP + 10-methyl-3-oxo-undecanoyl-ACP | cytosol | 2.3.1.0 | (337330_._6_._peg_._299 or 337330_._6_._peg_._442) and 337330_._6_._peg_._446 | -
rxn03409_c: Undecaprenyl-diphospho-N-acetylmuramoyl-(N-acetylglucosamine)- | ATP + NH3 + Undecaprenyl-diphospho-N-acetylmuramoyl--N-acetylglucosamine-L-ala-D-glu-meso-2-6-diaminopimeloyl-D-ala-D-ala → ADP + Phosphate + H+ + Undecaprenyl-diphospho-N-acetylmuramoyl-(N-acetylglucosamine)-L-alanyl-D-glutaminyl-meso-2,6-diaminopimeloyl-D-alanyl-D-alanine | cytosol | 6.3.1.2 | 337330_._6_._peg_._901 | -
rxn10052_c: adenylate kinase (Inorganic triphosphate) | AMP + Triphosphate ⇌ ADP + PPi | cytosol | - | 337330_._6_._peg_._373 | -
rxn04133_c: rxn04133 | H2O + 5-Hydroxyisourate → CO2 + H+ + Allantoin | cytosol | - | - | -
rxn00231_c: Acetamide amidohydrolase | H2O + Acetamide → NH3 + Acetate | cytosol | 3.5.1.4 | 337330_._6_._peg_._2600 | -
rxn09296_c: hydrogen peroxide reductase (thioredoxin) | H2O2 + trdrd → 2 H2O + trdox | cytosol | 1.11.1.- | Thioredoxin or Thioredoxin or Thioredoxin or Thioredoxin or Thioredoxin | -
rxn05464_c: trans-Octodec-2-enoyl-ACP:NAD+ oxidoreductase (A-specific) | NADH + H+ + trans-Octodec-2-enoyl-ACP → NAD + Octodecanoyl-ACP | cytosol | 1.3.1.0 | 337330_._6_._peg_._452 | -
rxn06759_c: rxn06759 | CMP-N-acetylneuraminate + GM1 ⇌ CMP + H+ + GD1b | cytosol | 2.4.99.8 | 337330_._6_._peg_._920 | -
rxn08307_c: CDP-diacylglycerol synthetase (n-C14:0) | CTP + 1,2-ditetradecanoyl-sn-glycerol 3-phosphate ⇌ PPi + H+ + CDP-1,2-ditetradecanoylglycerol | cytosol | 2.7.7.41 | 337330_._6_._peg_._1586 | -
rxn00905_c: 2-dehydropantoate formaldehyde-lyase (3-methyl-2-oxobutanoate-forming) | 2-Dehydropantoate ⇌ Formaldehyde + 3-Methyl-2-oxobutanoate | cytosol | 2.1.2.11, 4.1.2.12 | 337330_._6_._peg_._684 | -
rxn03618_c: formaldehyde:NAD+ oxidoreductase (mycothiol-formylating) | NAD + Formaldehyde + Mycothiol ⇌ NADH + H+ + S-Formylmycothiol | cytosol | 1.2.1.-, 1.2.1.66 | 337330_._6_._peg_._2545 | -
rxn11584_c: rxn11584 | H2O + Aryl dialkyl phosphate ⇌ H+ + Phenol + Dialkyl phosphate | cytosol | 3.1.8.1 | 337330_._6_._peg_._2006 | -
rxn12225_c: 2-octaprenylphenol hydroxylase | O2 + 2 2-Octaprenylphenol → 2 2-Octaprenyl-6-hydroxyphenol | cytosol | - | - | -
rxn10197_c: TECA4S | H2O + 30 UDP-glucose + 30 UDP-N-acetyl-D-galactosamine → 30 UDP + 30 H+ + 30 UMP + tcam | cytosol | - | - | -
rxn08815_c: Lysophospholipase L1 (2-acylglycerophosphoglycerol, n-C18:0) (periplasm) | H+ + ocdca + Glycerophosphoglycerol → H2O + 1-Acyl-sn-glycero-3-phosphoglycerol octadecanoyl | cytosol | 3.1.1.5 | - | -
rxn09163_c: Phospholipase A2 (phosphatidylglycerol, n-C18:0) (periplasm) | H+ + ocdca + 1-Acyl-sn-glycero-3-phosphoglycerol octadecanoyl → H2O + Phosphatidylglycerol dioctadecanoyl | cytosol | 3.1.1.4 | - | -
rxn10336_c: stearoyl-cardiolipin synthase | 2 Phosphatidylglycerol dioctadecanoyl → Glycerol + Stearoylcardiolipin (B. subtilis) | cytosol | - | - | -
rxn13399_c: Squalene epoxidase, endoplasmic reticular (NAD) | H2O + NAD + Squalene 2,3-oxide → NADH + O2 + H+ + Supraene | cytosol | - | - | -
rxn08843_c: Lysophospholipase L2 (2-acylglycerophosphoethanolamine, n-C18:0) | H+ + Glycerophosphoethanolamine + ocdca → H2O + 2-Acyl-sn-glycero-3-phosphoethanolamine (n-C18:0) | cytosol | 3.1.1.5 | - | -
rxn09135_c: Phospholipase A1 (phosphatidylethanolamine, n-C18:0) (periplasm) | H+ + ocdca + 2-Acyl-sn-glycero-3-phosphoethanolamine (n-C18:0) → H2O + phosphatidylethanolamine dioctadecanoyl | cytosol | 3.1.1.32 | - | -
rxn00137_c: Adenosine 3',5'-bisphosphate 3'-phosphohydrolase | H2O + Adenosine 3-5-bisphosphate → Phosphate + AMP | cytosol | 3.1.3.7 | - | -
rxn12224_c: 2-octaprenyl-6-methoxyphenol hydroxylase | O2 + 2-Octaprenyl-6-methoxyphenol → H2O + 2-Octaprenyl-6-methoxy-1,4-benzoquinone | cytosol | - | - | -
rxn10192_c: CDP-glycerol:poly(glycerophosphate) glycerophosphotransferase | 45 CDPglycerol + N-Acetyl-beta-D-mannosaminyl-1,4-N-acetyl-D- glucosaminyldiphosphoundecaprenol → 45 CMP + 45 H+ + Prenol-45n teichoic acid | cytosol | 2.7.8.12 | - | -
rxn10193_c: Poly(glycerol-phosphate) alpha-glucosyltransferase | 45 UDP-glucose + Prenol-45n teichoic acid ⇌ 45 UDP + Prenol-45n teichoic acid-glucose substituted | cytosol | 2.4.1.52 | 337330_._6_._peg_._2689 or 337330_._6_._peg_._64 or 337330_._6_._peg_._65 or 337330_._6_._peg_._66 | -
rxn10191_c: D-alanine-poly(phosphoribitol) ligase | 45 ATP + 45 D-Alanine + Prenol-45n teichoic acid → 45 PPi + 45 AMP + 90 H+ + Prenol-45n teichoic acid-alanine substituted | cytosol | 6.1.1.13 | 337330_._6_._peg_._1556 and 337330_._6_._peg_._1558 and 337330_._6_._peg_._1559 | -
rxn11944_c: Methyltransferase | S-Adenosyl-L-methionine + Tetrahydropteroyltri-L-glutamate → S-Adenosyl-homocysteine + H+ + 5-Methyltetrahydropteroyltri-L-glutamate | cytosol | 2.1.1.- | 337330_._6_._peg_._1757 or 337330_._6_._peg_._2721 | -
rxn06372_c: S-Adenosyl-L-methionine:unsaturated-phospholipid methyltransferase (methenylating) | S-Adenosyl-L-methionine + Phospholipid olefinic fatty acid ⇌ S-Adenosyl-homocysteine + H+ + Phospholipid methylene fatty acid | cytosol | 2.1.1.16 | 337330_._6_._peg_._1231 | -
rxn13661_c: S-adenosylmethione:2-demthylmenaquinone methyltransferase (menaquinone 7) | S-Adenosyl-homocysteine + H+ + Menaquinone 7 → S-Adenosyl-L-methionine + 2dmmq7 | cytosol | - | - | -
rxn05267_c: 1,4-dihydroxy-2-naphthoate octaprenyltransferase | NADH + CO2 + PPi + H+ + 2dmmq7 → NAD + 1-4-Dihydroxy-2-naphthoate + all-trans-Heptaprenyl diphosphate | cytosol | - | - | -
rxn12158_c: ADP:alpha-D-aldose-1-phosphate adenylyltransferase | ADP + Glucose-1-phosphate ⇌ Phosphate + ADPglucose | cytosol | 2.7.7.36 | 337330_._6_._peg_._2719 | -
rxn08615_c: glycogen synthase (ADPGlc) | ADPglucose + glycogen(n-1) ⇌ ADP + Glycogen | cytosol | 2.4.1.21 | 337330_._6_._peg_._2057 | -
rxn05740_c: 1,4-alpha-glucan-branching enzyme | Phosphate + Glycogen ⇌ Glucose-1-phosphate + glycogen(n-1) | cytosol | - | 337330_._6_._peg_._2058 | -
rxn06672_c: biotin-carboxyl-carrier-protein:carbon-dioxide ligase (ADP-forming) | ATP + H2CO3 + Holo-[carboxylase] ⇌ ADP + Phosphate + H+ + Carboxybiotin-carboxyl-carrier protein | cytosol | 6.3.4.14 | (337330_._6_._peg_._191 or 337330_._6_._peg_._2646) and (337330_._6_._peg_._297 or 337330_._6_._peg_._449) | -
rxn06673_c: Acetyl-CoA:carbon-dioxide ligase (ADP-forming) | Acetyl-CoA + Carboxybiotin-carboxyl-carrier protein → Malonyl-CoA + Holo-[carboxylase] | cytosol | 6.4.1.2 | (337330_._6_._peg_._295 or 337330_._6_._peg_._451) and (337330_._6_._peg_._296 or 337330_._6_._peg_._450) | -